One subsystem of filtered-Reactions.tbl (DriesClose/Validation-PaRMMoSaHN), a genome-scale metabolic model of an organism or community that the file does not name: 5 reactions and 5 genes.

- H2O + 2 ATP + L-Glutamine + H2CO3 -> 2 H+ + 2 ADP + Phosphate + L-Glutamate + Carbamoylphosphate in the cytosol. hydrogen-carbonate:L-glutamine amido-ligase (ADP-forming, carbamate-phosphorylating) (EC 6.3.5.5, 2.7.2.9), encoded by (KMAKEL_05115 or KMAKEL_12710) and KMAKEL_05120.
- Carbamoylphosphate + L-Aspartate <-> H+ + Phosphate + N-Carbamoyl-L-aspartate in the cytosol. Carbamoyl-phosphate:L-aspartate carbamoyltransferase (EC 2.1.3.2), encoded by KMAKEL_01635.
- H2O + S-Dihydroorotate <-> H+ + N-Carbamoyl-L-aspartate in the cytosol. (S)-Dihydroorotate amidohydrolase (EC 3.5.2.3), encoded by KMAKEL_02065.
- NH3 + 2 ATP + H2CO3 -> 2 H+ + 2 ADP + Phosphate + Carbamoylphosphate in the cytosol. rxn07456 (EC 6.3.5.5, 2.7.2.9), encoded by (KMAKEL_05115 or KMAKEL_12710) and KMAKEL_05120.
- S-Dihydroorotate + Ubiquinone-8 -> Orotate + Ubiquinol-8 in the cytosol. (S)-dihydroorotate:quinone oxidoreductase (EC 1.3.98.1, 1.3.3.1), no gene assigned.

Genes: KMAKEL_05115, KMAKEL_12710, KMAKEL_05120, KMAKEL_01635, KMAKEL_02065

Subsystem: UMP biosynthesis I